One subsystem of AGORA2 Pseudomonas fluorescens SBW25, a genome-scale metabolic model of Pseudomonas fluorescens SBW25, version 2.01: 5 reactions and 12 genes.
Reactions are grouped by the subsystem they have in other AGORA2 strains.

1. Aminobutyraldehyde Dehydrogenase, EC 1.2.1.-, 1.2.1.19, 1.2.1.3
   4-Aminobutanal + H2O + NAD+ => 4-Aminobutanoate + 2 H+ + NADH  (cytoplasm)
   Genes: PFLU_RS15055 or PFLU_RS15110 or PFLU_RS15075 or PFLU_RS09895 or PFLU_RS11535 or PFLU_RS29420 or PFLU_RS26745 or PFLU_RS28490 or PFLU_RS05980 or PFLU_RS06005

2. 4-Aminobutyraldehyde:nad[c]+ oxidoreductase, EC 1.2.1.3
   4-Aminobutanal + H2O + NADP+ <=> 4-Aminobutanoate + 2 H+ + NADPH  (cytoplasm)
   Genes: PFLU_RS15075 or PFLU_RS15110 or PFLU_RS09895 or PFLU_RS15055 or PFLU_RS26745 or PFLU_RS28490 or PFLU_RS11535 or PFLU_RS29420

3. Aspartate 1-Decarboxylase, EC 4.1.1.11, 4.1.1.15
   L-aspartate + H+ => beta-alanine + CO2  (cytoplasm)

4. B-alanine-pyruvate aminotransferase, EC 2.6.1.18
   beta-alanine + Pyruvate <=> L-alanine + 3-oxopropanoate  (cytoplasm)
   Genes: PFLU_RS03325 or PFLU_RS28780

5. Beta-Aminopropion Aldehyde:NAD+ Oxidoreductase
   beta-Aminopropion aldehyde + H2O + NAD+ => beta-alanine + 2 H+ + NADH  (cytoplasm)
   Genes: PFLU_RS15110 or PFLU_RS15075 or PFLU_RS09895 or PFLU_RS15055 or PFLU_RS26745 or PFLU_RS28490 or PFLU_RS11535 or PFLU_RS29420

Genes: PFLU_RS15055, PFLU_RS15110, PFLU_RS15075, PFLU_RS09895, PFLU_RS11535, PFLU_RS29420, PFLU_RS26745, PFLU_RS28490, PFLU_RS05980, PFLU_RS06005, PFLU_RS03325, PFLU_RS28780

Subsystem: Beta-alanine metabolism